Metabolic pathways - Pragia fontium (part 8 of 8)
KEGG pathway pfq01100
Organism: Pragia fontium (Prokaryotes > Bacteria > Enterobacteria > Pragia)
Derived from the reference map by orthology, which does not show that the pathway is active here.

Further reactions:
- (R)-Malate <=> Pyruvate. (R)-Malate + NAD+ <=> Pyruvate + CO2 + NADH + H+ (R00215, EC 1.1.1.83). Catalysed by tartrate dehydrogenase/decarboxylase / D-malate dehydrogenase: QQ39_00550.
- 4-Hydroxy-2-oxoglutarate <=> Glyoxylate. 4-Hydroxy-2-oxoglutarate <=> Pyruvate + Glyoxylate (R00470, EC 4.1.3.42). Catalysed by 2-dehydro-3-deoxyphosphogluconate aldolase / (4S)-4-hydroxy-2-oxoglutarate aldolase: QQ39_09950.
- L-Asparagine <=> L-Aspartate. ATP + L-Aspartate + Ammonia <=> AMP + Diphosphate + L-Asparagine (R00483, EC 6.3.1.1). Catalysed by aspartate--ammonia ligase: QQ39_17880.
- L-Asparagine <=> L-Aspartate. L-Asparagine + H2O <=> L-Aspartate + Ammonia (R00485, EC 3.5.1.1). Catalysed by L-asparaginase: ansA (QQ39_11245), ansB (QQ39_11440).
- L-Asparagine <=> L-Aspartate. ATP + L-Aspartate + L-Glutamine + H2O <=> AMP + Diphosphate + L-Asparagine + L-Glutamate (R00578, EC 6.3.5.4). Catalysed by asparagine synthase (glutamine-hydrolysing): asnB (QQ39_07135).
- ITP <=> IDP. ITP + H2O <=> IDP + Orthophosphate (R00719, EC 3.6.1.73). Catalysed by inosine/xanthosine triphosphatase: yjjX (QQ39_03890).
- ITP <=> IMP. ITP + H2O <=> IMP + Diphosphate (R00720, EC 3.6.1.66). Catalysed by XTP/dITP diphosphohydrolase: QQ39_03030; nucleoside triphosphate diphosphatase: mazG.
- ITP <=> IDP. ATP + IDP <=> ADP + ITP (R00722, EC 2.7.4.6). Catalysed by nucleoside-diphosphate kinase: QQ39_13625.
- Ethanol <=> Acetaldehyde. Ethanol + NADP+ <=> Acetaldehyde + NADPH + H+ (R00746, EC 1.1.1.2). Catalysed by alcohol dehydrogenase (NADP+): QQ39_14375.
- Ethanol <=> Acetaldehyde. Ethanol + NAD+ <=> Acetaldehyde + NADH + H+ (R00754, EC 1.1.1.1). Catalysed by S-(hydroxymethyl)glutathione dehydrogenase / alcohol dehydrogenase: QQ39_09785; acetaldehyde dehydrogenase / alcohol dehydrogenase: QQ39_11160; alcohol dehydrogenase: QQ39_00695.
- D-Ribose <=> D-Ribose 5-phosphate. ATP + D-Ribose <=> ADP + D-Ribose 5-phosphate (R01051, EC 2.7.1.15). Catalysed by ribokinase: QQ39_16110.
- ADP-ribose <=> D-Ribose 5-phosphate. ADP-ribose + H2O <=> AMP + D-Ribose 5-phosphate (R01054, EC 3.6.1.13, 3.6.1.-). Catalysed by ADP-ribose diphosphatase: nudF (QQ39_14675); ADP compounds hydrolase: nudE (QQ39_01370).
- Butanal <=> Butanoyl-CoA. Butanal + CoA + NAD+ <=> Butanoyl-CoA + NADH + H+ (R01172, EC 1.2.1.10). Catalysed by acetaldehyde dehydrogenase / alcohol dehydrogenase: QQ39_11160.
- O-Acetyl-L-homoserine <=> L-Homocysteine. O-Acetyl-L-homoserine + Hydrogen sulfide <=> L-Homocysteine + Acetate (R01287, EC 2.5.1.49). Catalysed by O-acetylhomoserine (thiol)-lyase: QQ39_09350.
- Acyl-[acyl-carrier protein] <=> trans-2,3-Dehydroacyl-[acyl-carrier protein]. Acyl-[acyl-carrier protein] + NADP+ <=> trans-2,3-Dehydroacyl-[acyl-carrier protein] + NADPH + H+ (R01404, EC 1.3.1.10). Catalysed by enoyl-[acyl-carrier protein] reductase I: QQ39_09285.
- 5-Methylcytosine <=> Thymine. 5-Methylcytosine + H2O <=> Thymine + Ammonia (R01411, EC 3.5.4.1). Catalysed by cytosine/creatinine deaminase: QQ39_01450.
- Cob(I)alamin <=> Cobamide coenzyme. ATP + Cob(I)alamin <=> Triphosphate + Cobamide coenzyme (R01492, EC 2.5.1.17). Catalysed by cob(I)alamin adenosyltransferase: QQ39_10655.
- Deoxycytidine <=> dCMP. dCMP + H2O <=> Deoxycytidine + Orthophosphate (R01664, EC 3.1.3.5, 3.1.3.89). Catalysed by 5'-nucleotidase: QQ39_10265; 5'/3'-nucleotidase: surE; 5'-deoxynucleotidase: QQ39_12135.
- Butanoic acid <=> Butanoyl-CoA. Butanoyl-CoA + Acetate <=> Butanoic acid + Acetyl-CoA (R01179, EC 2.8.3.8). Catalysed by acetate CoA/acetoacetate CoA-transferase alpha subunit: QQ39_16015, QQ39_16140; acetate CoA/acetoacetate CoA-transferase beta subunit: QQ39_16020, QQ39_16135.
- Pyridoxal <=> Pyridoxamine. Pyridoxamine + H2O + Oxygen <=> Pyridoxal + Ammonia + Hydrogen peroxide (R01710, EC 1.4.3.5). Catalysed by pyridoxamine 5'-phosphate oxidase: QQ39_09150.
- Pyridoxal <=> Pyridoxine. Pyridoxine + Oxygen <=> Pyridoxal + Hydrogen peroxide (R01711, EC 1.4.3.5). Catalysed by pyridoxamine 5'-phosphate oxidase: QQ39_09150.
- (R)-S-Lactoylglutathione <=> (R)-Lactate. (R)-S-Lactoylglutathione + H2O <=> Glutathione + (R)-Lactate (R01736, EC 3.1.2.6). Catalysed by hydroxyacylglutathione hydrolase: QQ39_11340, QQ39_12745.
- 2-Keto-D-gluconic acid <=> D-Gluconic acid. D-Gluconic acid + NADP+ <=> 2-Keto-D-gluconic acid + NADPH + H+ (R01739, EC 1.1.1.215). Catalysed by glyoxylate/hydroxypyruvate/2-ketogluconate reductase: QQ39_00610.
- 2-Keto-D-gluconic acid <=> D-Gluconic acid. D-Gluconic acid + FAD <=> 2-Keto-D-gluconic acid + FADH2 (R01741, EC 1.1.99.3). Catalysed by gluconate 2-dehydrogenase alpha chain: QQ39_14365; gluconate 2-dehydrogenase gamma chain: QQ39_14360.
- O-Acetyl-L-homoserine <=> L-Homoserine. Acetyl-CoA + L-Homoserine <=> CoA + O-Acetyl-L-homoserine (R01776, EC 2.3.1.31). Catalysed by homoserine O-succinyltransferase/O-acetyltransferase: QQ39_15800.
- Glutathionylspermidine <=> Spermidine + Glutathione. ATP + Glutathione + Spermidine <=> ADP + Orthophosphate + Glutathionylspermidine (R01917, EC 6.3.1.8). Catalysed by glutathionylspermidine amidase/synthetase: QQ39_10560.
- Glutathionylspermidine <=> Spermidine + Glutathione. Glutathionylspermidine + H2O <=> Glutathione + Spermidine (R01918, EC 3.5.1.78). Catalysed by glutathionylspermidine amidase/synthetase: QQ39_10560.
- O-Acetyl-L-homoserine <=> L-Homocysteine. O-Acetyl-L-homoserine + Thiosulfate + Thioredoxin + H+ <=> L-Homocysteine + Sulfite + Thioredoxin disulfide + Acetate (R02026). Catalysed by cystathionine gamma-synthase: QQ39_16755; O-acetylhomoserine (thiol)-lyase: QQ39_09350.
- N-Methylhistamine <=> Methylimidazole acetaldehyde. N-Methylhistamine + H2O + Oxygen <=> Methylimidazole acetaldehyde + Ammonia + Hydrogen peroxide (R04674, EC 1.4.3.4). Catalysed by monoamine oxidase: QQ39_15160.
- Mannitol <=> D-Mannitol 1-phosphate. D-Mannitol 1-phosphate + H2O <=> Mannitol + Orthophosphate (R02167, EC 3.1.3.22). Catalysed by mannitol-1-/sugar-/sorbitol-6-phosphatase: QQ39_12165.
- Nicotinamide-beta-riboside <=> Nicotinamide. Nicotinamide-beta-riboside + Orthophosphate <=> Nicotinamide + alpha-D-Ribose 1-phosphate (R02294, EC 2.4.2.1). Catalysed by purine-nucleoside phosphorylase: QQ39_07470; purine-nucleoside phosphorylase: deoD.
- Nicotinamide-beta-riboside <=> Nicotinamide D-ribonucleotide. Nicotinamide D-ribonucleotide + H2O <=> Nicotinamide-beta-riboside + Orthophosphate (R02323, EC 3.1.3.5). Catalysed by 5'-nucleotidase: QQ39_10265; 5'/3'-nucleotidase: surE.
- Nicotinamide D-ribonucleotide <=> NAD+. NAD+ + H2O <=> AMP + Nicotinamide D-ribonucleotide (R00103, EC 3.6.1.22, 3.6.1.9). Catalysed by NAD+ diphosphatase: nudC; nucleoside triphosphate diphosphatase: mazG.
- Nicotinamide D-ribonucleotide <=> NAD+. ATP + Nicotinamide D-ribonucleotide <=> Diphosphate + NAD+ (R00137, EC 2.7.7.1, 2.7.7.18). Catalysed by nicotinate-nucleotide adenylyltransferase: QQ39_07015; bifunctional NMN adenylyltransferase/nudix hydrolase: QQ39_00095.
- Nicotinamide D-ribonucleotide <=> Nicotinamide. Nicotinamide D-ribonucleotide + Diphosphate <=> Nicotinamide + 5-Phospho-alpha-D-ribose 1-diphosphate (R01271, EC 2.4.2.12). Catalysed by nicotinamide phosphoribosyltransferase: QQ39_00105.
- Nicotinamide D-ribonucleotide <=> Nicotinate D-ribonucleotide. Nicotinamide D-ribonucleotide + H2O <=> Nicotinate D-ribonucleotide + Ammonia (R02322, EC 3.5.1.42). Catalysed by nicotinamide-nucleotide amidase: QQ39_05725.
- Deoxyuridine <=> dUMP. dUMP + H2O <=> Deoxyuridine + Orthophosphate (R02102, EC 3.1.3.5, 3.1.3.89). Catalysed by 5'-nucleotidase: QQ39_10265; 5'/3'-nucleotidase: surE; 5'-deoxynucleotidase: QQ39_12135.
- Deoxyuridine <=> Uracil. Deoxyuridine + Orthophosphate <=> Uracil + 2-Deoxy-D-ribose 1-phosphate (R02484, EC 2.4.2.2, 2.4.2.1). Catalysed by pyrimidine-nucleoside phosphorylase: deoA; purine-nucleoside phosphorylase: QQ39_07470; purine-nucleoside phosphorylase: deoD.
- (R)-S-Lactoylglutathione <=> Methylglyoxal. (R)-S-Lactoylglutathione <=> Glutathione + Methylglyoxal (R02530, EC 4.4.1.5). Catalysed by lactoylglutathione lyase: QQ39_04930, QQ39_09120.
- beta-D-Fructose 6-phosphate <=> alpha-D-Glucose 6-phosphate. alpha-D-Glucose 6-phosphate <=> beta-D-Fructose 6-phosphate (R02740, EC 5.3.1.9). Catalysed by glucose-6-phosphate isomerase: pgi.
- 2-Deoxy-D-ribose 1-phosphate <=> 2-Deoxy-D-ribose 5-phosphate (R02749, EC 5.4.2.7). Catalysed by phosphopentomutase: QQ39_07465, QQ39_16855.
- 2-Deoxy-D-ribose 5-phosphate <=> D-Glyceraldehyde 3-phosphate. 2-Deoxy-D-ribose 5-phosphate <=> D-Glyceraldehyde 3-phosphate + Acetaldehyde (R01066, EC 4.1.2.4). Catalysed by deoxyribose-phosphate aldolase: QQ39_07485, QQ39_16870.
- 2-Deoxy-D-ribose 5-phosphate <=> Deoxyribose. 2-Deoxy-D-ribose 5-phosphate + ADP <=> Deoxyribose + ATP (R02750, EC 2.7.1.15). Catalysed by ribokinase: QQ39_16110.
- 3-Oxoacyl-[acyl-carrier protein] <=> (3R)-3-Hydroxyacyl-[acyl-carrier protein]. (3R)-3-Hydroxyacyl-[acyl-carrier protein] + NADP+ <=> 3-Oxoacyl-[acyl-carrier protein] + NADPH + H+ (R02767, EC 1.1.1.100). Catalysed by 3-oxoacyl-[acyl-carrier protein] reductase: fabG, QQ39_01775, QQ39_03545, QQ39_08750, QQ39_10205.
- (3R)-3-Hydroxyacyl-[acyl-carrier protein] <=> trans-2,3-Dehydroacyl-[acyl-carrier protein]. (3R)-3-Hydroxyacyl-[acyl-carrier protein] <=> trans-2,3-Dehydroacyl-[acyl-carrier protein] + H2O (R10208, EC 4.2.1.59). Catalysed by 3-hydroxyacyl-[acyl-carrier protein] dehydratase / trans-2-decenoyl-[acyl-carrier protein] isomerase: QQ39_11080; 3-hydroxyacyl-[acyl-carrier-protein] dehydratase: QQ39_13980.
- UDP-N-acetylmuramoyl-L-alanine <=> UDP-N-acetylmuramoyl-L-alanyl-D-glutamate. ATP + UDP-N-acetylmuramoyl-L-alanine + D-Glutamate <=> ADP + Orthophosphate + UDP-N-acetylmuramoyl-L-alanyl-D-glutamate (R02783, EC 6.3.2.9). Catalysed by UDP-N-acetylmuramoylalanine--D-glutamate ligase: murD (QQ39_04470).
- UDP-N-acetylmuramoyl-L-alanyl-gamma-D-glutamyl-L-lysine <=> UDPMurNAc(oyl-L-Ala-D-gamma-Glu-L-Lys-D-Ala-D-Ala). ATP + UDP-N-acetylmuramoyl-L-alanyl-gamma-D-glutamyl-L-lysine + D-Alanyl-D-alanine <=> ADP + Orthophosphate + UDPMurNAc(oyl-L-Ala-D-gamma-Glu-L-Lys-D-Ala-D-Ala) (R04573, EC 6.3.2.10). Catalysed by UDP-N-acetylmuramoyl-tripeptide--D-alanyl-D-alanine ligase: murF.
- UDPMurNAc(oyl-L-Ala-D-gamma-Glu-L-Lys-D-Ala-D-Ala) <=> MurAc(oyl-L-Ala-D-gamma-Glu-L-Lys-D-Ala-D-Ala)-diphospho-undecaprenol. UDPMurNAc(oyl-L-Ala-D-gamma-Glu-L-Lys-D-Ala-D-Ala) + di-trans,poly-cis-Undecaprenyl phosphate <=> UMP + MurAc(oyl-L-Ala-D-gamma-Glu-L-Lys-D-Ala-D-Ala)-diphospho-undecaprenol (R05629, EC 2.7.8.13). Catalysed by phospho-N-acetylmuramoyl-pentapeptide-transferase: mraY.
- MurAc(oyl-L-Ala-D-gamma-Glu-L-Lys-D-Ala-D-Ala)-diphospho-undecaprenol <=> Undecaprenyl-diphospho-N-acetylmuramoyl-(N-acetylglucosamine)-L-alanyl-gamma-D-glutamyl-L-lysyl-D-alanyl-D-alanine. MurAc(oyl-L-Ala-D-gamma-Glu-L-Lys-D-Ala-D-Ala)-diphospho-undecaprenol + UDP-N-acetyl-alpha-D-glucosamine <=> Undecaprenyl-diphospho-N-acetylmuramoyl-(N-acetylglucosamine)-L-alanyl-gamma-D-glutamyl-L-lysyl-D-alanyl-D-alanine + UDP (R05662, EC 2.4.1.227). Catalysed by UDP-N-acetylglucosamine--N-acetylmuramyl-(pentapeptide) pyrophosphoryl-undecaprenol N-acetylglucosamine transferase: murG.
- XTP <=> Xanthosine 5'-phosphate. XTP + H2O <=> Xanthosine 5'-phosphate + Diphosphate (R02720, EC 3.6.1.66). Catalysed by XTP/dITP diphosphohydrolase: QQ39_03030.
- 5-Hydroxyindoleacetaldehyde <=> Serotonin. Serotonin + H2O + Oxygen <=> 5-Hydroxyindoleacetaldehyde + Ammonia + Hydrogen peroxide (R02908, EC 1.4.3.4). Catalysed by monoamine oxidase: QQ39_15160.
- Pantetheine <=> Pantetheine 4'-phosphate. ATP + Pantetheine <=> ADP + Pantetheine 4'-phosphate (R02971, EC 2.7.1.33). Catalysed by type I pantothenate kinase: QQ39_01965.
- UDP-N-acetylmuramoyl-L-alanine <=> UDP-N-acetylmuramate. ATP + UDP-N-acetylmuramate + L-Alanine <=> ADP + Orthophosphate + UDP-N-acetylmuramoyl-L-alanine (R03193, EC 6.3.2.8). Catalysed by UDP-N-acetylmuramate--alanine ligase: QQ39_04485.
- O-Acetyl-L-homoserine <=> L-Cystathionine. O-Acetyl-L-homoserine + L-Cysteine <=> L-Cystathionine + Acetate (R03217, EC 2.5.1.48). Catalysed by cystathionine gamma-synthase: QQ39_16755.
- 2',3'-Cyclic AMP <=> 3'-AMP. 2',3'-Cyclic AMP + H2O <=> 3'-AMP (R03537, EC 3.1.4.16). Catalysed by 2',3'-cyclic-nucleotide 2'-phosphodiesterase / 3'-nucleotidase: cpdB (QQ39_16860).
- 3'-AMP <=> Adenosine. 3'-AMP + H2O <=> Adenosine + Orthophosphate (R01562, EC 3.1.3.6). Catalysed by 2',3'-cyclic-nucleotide 2'-phosphodiesterase / 3'-nucleotidase: cpdB; 5'/3'-nucleotidase: surE.
- 2',3'-Cyclic UMP <=> 3'-UMP. 2',3'-Cyclic UMP + H2O <=> 3'-UMP (R03538, EC 3.1.4.16). Catalysed by 2',3'-cyclic-nucleotide 2'-phosphodiesterase / 3'-nucleotidase: cpdB.
- 3'-UMP <=> Uridine. 3'-UMP + H2O <=> Uridine + Orthophosphate (R01877, EC 3.1.3.6). Catalysed by 2',3'-cyclic-nucleotide 2'-phosphodiesterase / 3'-nucleotidase: cpdB; 5'/3'-nucleotidase: surE.
- Carbamate <=> Carbamoyl phosphate. ATP + Carbamate <=> ADP + Carbamoyl phosphate (R01395, EC 2.7.2.2, 6.3.5.5). Catalysed by carbamate kinase: QQ39_10705; carbamoyl-phosphate synthase large subunit: carB; carbamoyl-phosphate synthase small subunit: QQ39_04015.
- D-Allose 6-phosphate <=> D-Allulose 6-phosphate (R09030, EC 5.3.1.6). Catalysed by ribose 5-phosphate isomerase B: QQ39_15015.
- Hydrogen selenide <=> Selenophosphoric acid. ATP + Hydrogen selenide + H2O <=> AMP + Selenophosphoric acid + Orthophosphate (R03595, EC 2.7.9.3). Catalysed by selenide, water dikinase: QQ39_11230.
- Selenophosphoric acid <=> L-Selenocysteinyl-tRNA(Sec). L-Seryl-tRNA(Sec) + Selenophosphoric acid <=> L-Selenocysteinyl-tRNA(Sec) + Orthophosphate (R08219, EC 2.9.1.1). Catalysed by L-seryl-tRNA(Ser) seleniumtransferase: QQ39_08170, QQ39_17185.
- Glutaminyl-tRNA <=> L-Glutamine. ATP + L-Glutamine + tRNA(Gln) <=> AMP + Diphosphate + Glutaminyl-tRNA (R03652, EC 6.1.1.18). Catalysed by glutaminyl-tRNA synthetase: QQ39_07160.
- Aminoacetone <=> Methylglyoxal. Aminoacetone + H2O + Oxygen <=> Methylglyoxal + Ammonia + Hydrogen peroxide (R02529, EC 1.4.3.4). Catalysed by monoamine oxidase: QQ39_15160.
- Phylloquinone <=> Phylloquinol. Phylloquinone + NADH + H+ <=> Phylloquinol + NAD+ (R03816, EC 1.6.5.2). Catalysed by NAD(P)H dehydrogenase (quinone): QQ39_07600.
- 2',3'-Cyclic CMP <=> 3'-CMP. 2',3'-Cyclic CMP + H2O <=> 3'-CMP (R03929, EC 3.1.4.16). Catalysed by 2',3'-cyclic-nucleotide 2'-phosphodiesterase / 3'-nucleotidase: cpdB.
- 3'-CMP <=> Cytidine. 3'-CMP + H2O <=> Cytidine + Orthophosphate (R02370, EC 3.1.3.6). Catalysed by 2',3'-cyclic-nucleotide 2'-phosphodiesterase / 3'-nucleotidase: cpdB; 5'/3'-nucleotidase: surE.
- Globoside <=> alpha-D-Galactosyl-(1->4)-beta-D-galactosyl-(1->4)-beta-D-glucosyl-(1<->1)-ceramide. alpha-D-Galactosyl-(1->4)-beta-D-galactosyl-(1->4)-beta-D-glucosyl-(1<->1)-ceramide + N-Acetyl-D-galactosamine <=> Globoside + H2O (R04184, EC 3.2.1.52). Catalysed by hexosaminidase: QQ39_04615.
- O-1-Alk-1-enyl-2-acyl-sn-glycero-3-phosphoethanolamine <=> 2-Acyl-1-(1-alkenyl)-sn-glycero-3-phosphate. O-1-Alk-1-enyl-2-acyl-sn-glycero-3-phosphoethanolamine + H2O <=> 2-Acyl-1-(1-alkenyl)-sn-glycero-3-phosphate + Ethanolamine (R07385, EC 3.1.4.4). Catalysed by phospholipase D1/2: QQ39_07275.
- N-Acetyl-D-galactosaminyl-(N-acetylneuraminyl)-D-galactosyl-D-glucosylceramide <=> GM3. N-Acetyl-D-galactosaminyl-(N-acetylneuraminyl)-D-galactosyl-D-glucosylceramide + H2O <=> GM3 + N-Acetyl-D-galactosamine (R04586, EC 3.2.1.52). Catalysed by hexosaminidase: QQ39_04615.
- Phenylpropanoate <=> cis-3-(Carboxy-ethyl)-3,5-cyclo-hexadiene-1,2-diol. Phenylpropanoate + Oxygen + NADH + H+ <=> cis-3-(Carboxy-ethyl)-3,5-cyclo-hexadiene-1,2-diol + NAD+ (R06782, EC 1.14.12.19). Catalysed by 3-phenylpropionate/trans-cinnamate dioxygenase ferredoxin reductase component: QQ39_00775.
- 5-Hydroxykynurenamine <=> 4,6-Dihydroxyquinoline. 5-Hydroxykynurenamine + H2O + Oxygen <=> 4,6-Dihydroxyquinoline + Ammonia + Hydrogen peroxide + H2O (R04908, EC 1.4.3.4). Catalysed by monoamine oxidase: QQ39_15160.
- L-Selenocysteine <=> L-Selenocystathionine. O-Phosphorylhomoserine + L-Selenocysteine <=> L-Selenocystathionine + Orthophosphate (R04944, EC 2.5.1.48). Catalysed by cystathionine gamma-synthase: QQ39_16755.
- L-Selenocystathionine <=> Selenohomocysteine. L-Selenocystathionine + H2O <=> Selenohomocysteine + Ammonia + Pyruvate (R04941, EC 4.4.1.13). Catalysed by cysteine-S-conjugate beta-lyase: QQ39_00930; cysteine-S-conjugate beta-lyase: QQ39_10150.
- Selenohomocysteine <=> L-Selenomethionine. Selenohomocysteine + 5-Methyltetrahydropteroyltri-L-glutamate <=> L-Selenomethionine + Tetrahydropteroyltri-L-glutamate (R09365, EC 2.1.1.13, 2.1.1.14). Catalysed by 5-methyltetrahydrofolate--homocysteine methyltransferase: metH; 5-methyltetrahydropteroyltriglutamate--homocysteine methyltransferase: QQ39_17525.
- L-Selenomethionine <=> Selenomethionyl-tRNA(Met). ATP + L-Selenomethionine + tRNA(Met) <=> AMP + Diphosphate + Selenomethionyl-tRNA(Met) (R04773, EC 6.1.1.10). Catalysed by methionyl-tRNA synthetase: metG (QQ39_11750).
- L-Selenocysteine <=> L-Selenocystathionine. O-Succinyl-L-homoserine + L-Selenocysteine <=> L-Selenocystathionine + Succinate (R04946, EC 2.5.1.48). Catalysed by cystathionine gamma-synthase: QQ39_16755.
- GA2 <=> Lactosylceramide. GA2 + H2O <=> Lactosylceramide + N-Acetyl-D-galactosamine (R03492, EC 3.2.1.52). Catalysed by hexosaminidase: QQ39_04615.
- 2',3'-Cyclic GMP <=> Guanosine 3'-phosphate. 2',3'-Cyclic GMP + H2O <=> Guanosine 3'-phosphate (R05135, EC 3.1.4.16). Catalysed by 2',3'-cyclic-nucleotide 2'-phosphodiesterase / 3'-nucleotidase: cpdB.
- Guanosine 3'-phosphate <=> Guanosine. Guanosine 3'-phosphate + H2O <=> Guanosine + Orthophosphate (R02148, EC 3.1.3.6). Catalysed by 2',3'-cyclic-nucleotide 2'-phosphodiesterase / 3'-nucleotidase: cpdB; 5'/3'-nucleotidase: surE.
- trans-3-Chloroallyl aldehyde <=> trans-3-Chloro-2-propene-1-ol. trans-3-Chloro-2-propene-1-ol + NAD+ <=> trans-3-Chloroallyl aldehyde + NADH + H+ (R05233, EC 1.1.1.1). Catalysed by S-(hydroxymethyl)glutathione dehydrogenase / alcohol dehydrogenase: QQ39_09785; acetaldehyde dehydrogenase / alcohol dehydrogenase: QQ39_11160; alcohol dehydrogenase: QQ39_00695.
- cis-3-Chloroallyl aldehyde <=> cis-3-Chloro-2-propene-1-ol. cis-3-Chloro-2-propene-1-ol + NAD+ <=> cis-3-Chloroallyl aldehyde + NADH + H+ (R05234, EC 1.1.1.1). Catalysed by S-(hydroxymethyl)glutathione dehydrogenase / alcohol dehydrogenase: QQ39_09785; acetaldehyde dehydrogenase / alcohol dehydrogenase: QQ39_11160; alcohol dehydrogenase: QQ39_00695.
- D-Galactarate <=> 5-Dehydro-4-deoxy-D-glucarate. D-Galactarate <=> 5-Dehydro-4-deoxy-D-glucarate + H2O (R05608, EC 4.2.1.42). Catalysed by galactarate dehydratase: garD (QQ39_04680).
- Reduced riboflavin <=> Riboflavin. Reduced riboflavin + NADP+ <=> Riboflavin + NADPH + H+ (R05707, EC 1.5.1.41). Catalysed by NAD(P)H-flavin reductase: fre.
- (R,R)-Tartaric acid <=> 2-Hydroxy-3-oxosuccinate. (R,R)-Tartaric acid + NAD+ <=> 2-Hydroxy-3-oxosuccinate + NADH + H+ (R06180, EC 1.1.1.93). Catalysed by tartrate dehydrogenase/decarboxylase / D-malate dehydrogenase: QQ39_00550.
- (R)-Lipoate <=> Lipoyl-AMP. ATP + (R)-Lipoate <=> Diphosphate + Lipoyl-AMP (R07770, EC 6.3.1.20). Catalysed by lipoate---protein ligase: lplA.
- Ethanol <=> Acetaldehyde. Ethanol + Ubiquinone <=> Acetaldehyde + Ubiquinol (R09479, EC 1.1.5.5). Catalysed by alcohol dehydrogenase (quinone), cytochrome c subunit: QQ39_14370, QQ39_15150.
- FADH2 <=> FAD. FADH2 + NAD+ <=> FAD + NADH + H+ (R09748, EC 1.5.1.36). Catalysed by 4-hydroxyphenylacetate 3-hydroxylase, reductase component: QQ39_14510.
- Reduced riboflavin <=> Riboflavin. Reduced riboflavin + NAD+ <=> Riboflavin + NADH + H+ (R09750, EC 1.5.1.36, 1.5.1.41). Catalysed by NAD(P)H-flavin reductase: fre; 4-hydroxyphenylacetate 3-hydroxylase, reductase component: QQ39_14510.
- 1D-chiro-Inositol <=> 1-Keto-D-chiro-inositol. 1D-chiro-Inositol + NAD+ <=> 1-Keto-D-chiro-inositol + NADH + H+ (R09951, EC 1.1.1.369). Catalysed by myo-inositol 2-dehydrogenase / D-chiro-inositol 1-dehydrogenase: QQ39_01170.
- Linamarin <=> Acetone cyanohydrin. Linamarin + H2O <=> Acetone cyanohydrin + beta-D-Glucose (R10040, EC 3.2.1.21). Catalysed by beta-glucosidase: QQ39_09090.
- L-Allothreonine <=> L-2-Amino-3-oxobutanoic acid. L-Allothreonine + NADP+ <=> L-2-Amino-3-oxobutanoic acid + NADPH + H+ (R10851, EC 1.1.1.381). Catalysed by 3-hydroxy acid dehydrogenase / malonic semialdehyde reductase: QQ39_09430.
- (S)-2-Aminobutanoate <=> 2-Oxobutanoate. (S)-2-Aminobutanoate + 2-Oxoglutarate <=> 2-Oxobutanoate + L-Glutamate (R10991, EC 2.6.1.42). Catalysed by branched-chain amino acid aminotransferase: QQ39_17800.
- (S)-2-Aminobutanoate <=> gamma-L-Glutamyl-L-2-aminobutyrate. ATP + L-Glutamate + (S)-2-Aminobutanoate <=> ADP + Orthophosphate + gamma-L-Glutamyl-L-2-aminobutyrate (R10993, EC 6.3.2.2). Catalysed by glutamate---cysteine ligase: QQ39_12910.
- gamma-L-Glutamyl-L-2-aminobutyrate <=> Ophthalmate. ATP + gamma-L-Glutamyl-L-2-aminobutyrate + Glycine <=> ADP + Orthophosphate + Ophthalmate (R10994, EC 6.3.2.3). Catalysed by glutathione synthase: QQ39_03080.
- (R)-Lipoate <=> Enzyme N6-(lipoyl)lysine. ATP + (R)-Lipoate + [Lipoyl-carrier protein]-L-lysine <=> Protein N6-(lipoyl)lysine + AMP + Diphosphate (R11143, EC 6.3.1.20). Catalysed by lipoate---protein ligase: lplA.
- H. pylori KDO2-lipid IVA <=> Stearoyl-KDO2-lipid IVA. Octadecanoyl-[acyl-carrier protein] + H. pylori KDO2-lipid IVA <=> Stearoyl-KDO2-lipid IVA + Acyl-carrier protein (R12193, EC 2.3.1.-). Catalysed by Kdo2-lipid IVA lauroyltransferase/acyltransferase: QQ39_09220, QQ39_14725.
- Acyl-[acyl-carrier protein] <=> Acyl phosphate. Acyl-[acyl-carrier protein] + Orthophosphate <=> Acyl phosphate + Acyl-carrier protein (R12240, EC 2.3.1.274). Catalysed by phosphate acyltransferase: QQ39_09020.
- (R)-Lipoate <=> Lipoylprotein. ATP + (R)-Lipoate + Glycine cleavage system H <=> Lipoylprotein + AMP + Diphosphate (R12433, EC 6.3.1.20). Catalysed by lipoate---protein ligase: lplA.
- Dihydrolipoate <=> Dihydrolipoyl-AMP. ATP + Dihydrolipoate <=> Dihydrolipoyl-AMP + Diphosphate (R12434). Catalysed by lipoate---protein ligase: lplA.
- Daidzin <=> Daidzein. Daidzin + H2O <=> Daidzein + beta-D-Glucose (R13051, EC 3.2.1.21). Catalysed by beta-glucosidase: QQ39_09090.
- Acyl-[acyl-carrier protein] + Malonyl-[acyl-carrier protein] <=> 3-Oxoacyl-[acyl-carrier protein] + CO2 + Acyl-carrier protein (R02768, EC 2.3.1.179, 2.3.1.41). Catalysed by 3-oxoacyl-[acyl-carrier-protein] synthase I: QQ39_00260, QQ39_05680, QQ39_05945; 3-oxoacyl-[acyl-carrier-protein] synthase II: QQ39_00245, QQ39_09045.

Other genes on the map:
- QQ39_10590: cytochrome C subunit protein [K00404; EC 7.1.1.9]
- QQ39_10595: hypothetical protein [K00405]
- QQ39_00020: ATP synthase F0F1 subunit A [K02108]
- QQ39_00030: ATP F0F1 synthase subunit B [K02109]
- QQ39_00025: ATP F0F1 synthase subunit C [K02110]
- QQ39_00040: ATP F0F1 synthase subunit alpha [K02111; EC 7.1.2.2, 7.2.2.1]
- QQ39_00050: ATP synthase F0F1 subunit beta [K02112; EC 7.1.2.2, 7.2.2.1]
- QQ39_00035: ATP F0F1 synthase subunit delta [K02113]
- atpC (QQ39_00055): ATP synthase F0F1 subunit epsilon [K02114]
- QQ39_00045: ATP F0F1 synthase subunit gamma [K02115]
- QQ39_02565: cytochrome o ubiquinol oxidase subunit III [K02299]
- QQ39_02560: hypothetical protein [K02300]
- nagB (QQ39_07150): glucosamine-6-phosphate deaminase [K02564; EC 3.5.99.6]
- QQ39_17025: ADP-heptose--LPS heptosyltransferase [K02841; EC 2.4.99.23]
- QQ39_17020: ADP-heptose--LPS heptosyltransferase [K02843; EC 2.4.99.24]
- QQ39_17050: glycosyl transferase family 1 [K02844; EC 2.4.1.-]
- QQ39_17040: hypothetical protein [K02847; EC 2.4.99.26]
- QQ39_14560: trimethylamine N-oxide reductase cytochrome c-type subunit [K03532]
- QQ39_15110: cytochrome C [K03532]
- QQ39_14570: hypothetical protein [K03533]
- QQ39_04450: cell division protein FtsI [K03587; EC 3.4.16.4]
- mtgA (QQ39_15230): peptidoglycan transglycosylase [K03814; EC 2.4.99.28]
- QQ39_08005: NADH dehydrogenase [K03885; EC 1.6.5.9]
- mrcA (QQ39_01375): penicillin-binding protein 1A [K05366; EC 2.4.99.28, 3.4.16.4]
- QQ39_13630: penicillin-binding protein 1C [K05367; EC 2.4.99.28]
- QQ39_07000: penicillin-binding protein 2 [K05515; EC 3.4.16.4]
- QQ39_06985: D-alanyl-D-alanine carboxypeptidase [K07258; EC 3.4.16.4]
- QQ39_02350: D-alanyl-D-alanine carboxypeptidase [K07259; EC 3.4.16.4, 3.4.21.-]
- QQ39_02915: phosphorylcholine phosphatase [K21830; EC 3.1.3.75]
- QQ39_02600: SCP-2 sterol transfer family protein [K24843]

Modules complete in this genome:
- Lysine biosynthesis, DAP dehydrogenase pathway, aspartate => lysine (M00526)
- Valine/isoleucine biosynthesis, pyruvate => valine / 2-oxobutanoate => isoleucine (M00019)
- Serine biosynthesis, glycerate-3P => serine (M00020)
- Cysteine biosynthesis, serine => cysteine (M00021)
- Shikimate pathway, phosphoenolpyruvate + erythrose-4P => chorismate (M00022)
- Tryptophan biosynthesis, chorismate => tryptophan (M00023)
- Phenylalanine biosynthesis, chorismate => phenylpyruvate => phenylalanine (M00024)
- Tyrosine biosynthesis, chorismate => HPP => tyrosine (M00025)
- Riboflavin biosynthesis, plants and bacteria, GTP => riboflavin/FMN/FAD (M00125)
- Tetrahydrofolate biosynthesis, GTP => THF (M00126)
- Fumarate reductase, prokaryotes (M00150)
- Histidine biosynthesis, PRPP => histidine (M00026)
- Ornithine biosynthesis, glutamate => ornithine (M00028)
- Thiamine biosynthesis, prokaryotes, AIR (+ DXP/tyrosine) => TMP/TPP (M00127)
- De novo purine biosynthesis, PRPP + glutamine => IMP (M00048)
- Adenine ribonucleotide biosynthesis, IMP => ADP,ATP (M00049)
- Guanine ribonucleotide biosynthesis, IMP => GDP,GTP (M00050)
- Pyrimidine ribonucleotide biosynthesis, UMP => UDP/UTP,CDP/CTP (M00052)
- Deoxyribonucleotide biosynthesis, ADP/GDP/CDP/UDP => dATP/dGTP/dCTP/dUTP (M00053)
- beta-Oxidation, acyl-CoA synthesis (M00086)
- Polyamine biosynthesis, arginine => agmatine => putrescine => spermidine (M00133)
- KDO2-lipid A biosynthesis, Raetz pathway, LpxL-LpxM type (M00060)
- Glucuronate degradation, glucuronate => pyruvate + glyceraldehyde-3P (M00061)
- CMP-KDO biosynthesis, ribulose-5P => CMP-KDO (M00063)
- ADP-LDmanHep biosynthesis, sedoheptulose-7P => ADP-LDmanHep (M00064)
- C1-unit interconversion, prokaryotes (M00140)
- Histidine degradation, histidine => N-formiminoglutamate => glutamate (M00045)
- NADH:quinone oxidoreductase, prokaryotes (M00144)
- Citrate cycle, first carbon oxidation, oxaloacetate => 2-oxoglutarate (M00010)
- Citrate cycle, second carbon oxidation, 2-oxoglutarate => oxaloacetate (M00011)
- Glycolysis, core module involving three-carbon compounds (M00002)
- Gluconeogenesis, oxaloacetate => fructose-6P (M00003)
- Pentose phosphate pathway (Pentose phosphate cycle) (M00004)
- PRPP biosynthesis, ribose-5P => PRPP (M00005)
- Pentose phosphate pathway, oxidative phase, glucose-6P => ribulose-5P (M00006)
- Menaquinone biosynthesis, chorismate (+ polyprenyl-PP) => menaquinol (M00116)
- Ubiquinone biosynthesis, prokaryotes, chorismate (+ polyprenyl-PP) => ubiquinol (M00117)
- Glutathione biosynthesis, glutamate => glutathione (M00118)
- Pantothenate biosynthesis, valine/L-aspartate => pantothenate (M00119)
- Pentose phosphate pathway, non-oxidative phase, fructose-6P => ribose-5P (M00007)
- Entner-Doudoroff pathway, glucose-6P => glyceraldehyde-3P + pyruvate (M00008)
- Citrate cycle (TCA cycle, Krebs cycle) (M00009)
- Proline biosynthesis, glutamate => proline (M00015)
- Lysine biosynthesis, succinyl-DAP pathway, aspartate => lysine (M00016)
- Methionine biosynthesis, aspartate => homoserine => methionine (M00017)
- Threonine biosynthesis, aspartate => homoserine => threonine (M00018)
- Coenzyme A biosynthesis, pantothenate => CoA (M00120)
- Biotin biosynthesis, pimeloyl-ACP/CoA => biotin (M00123)
- Pyridoxal phosphate biosynthesis, erythrose-4P => pyridoxal-P (M00124)
- Assimilatory sulfate reduction, sulfate => H2S (M00176)
- Homoprotocatechuate degradation, homoprotocatechuate => 2-oxohept-3-enedioate (M00533)
- Glycine cleavage system (M00621)
- Und-P-alpha-L-Ara4N biosynthesis, UDP-Glc => UDP-L-Ara4FN => Und-P-alpha-L-Ara4N (M00761)
- Cytochrome o ubiquinol oxidase (M00417)
- Isoleucine biosynthesis, threonine => 2-oxobutanoate => isoleucine (M00570)
- Pimeloyl-ACP biosynthesis, BioC-BioH pathway, malonyl-ACP => pimeloyl-ACP (M00572)
- F-type ATPase, prokaryotes and chloroplasts (M00157)
- Phosphate acetyltransferase-acetate kinase pathway, acetyl-CoA => acetate (M00579)
- Leucine biosynthesis, 2-oxoisovalerate => 2-oxoisocaproate (M00432)
- Fatty acid biosynthesis, initiation (M00082)
- Fatty acid biosynthesis, elongation (M00083)
- CAM (Crassulacean acid metabolism), dark (M00168)
- Pyruvate oxidation, pyruvate => acetyl-CoA (M00307)
- Phosphatidylethanolamine (PE) biosynthesis, PA => PS => PE (M00093)
- Arginine biosynthesis, ornithine => arginine (M00844)
- Glycogen degradation, glycogen => glucose-6P (M00855)
- Glycogen biosynthesis, glucose-1P => glycogen/starch (M00854)
- Lipoic acid biosynthesis, plants and bacteria, octanoyl-ACP => dihydrolipoyl-E2/H (M00881)
- Molybdenum cofactor biosynthesis, GTP => molybdenum cofactor (M00880)
- Pyrimidine deoxyribonucleotide biosynthesis, UDP => dTTP (M00938)
- Proline degradation, proline => glutamate (M00970)
- UDP-GlcNAc biosynthesis, prokaryotes, Fru-6P => UDP-GlcNAc (M00909)
- Thiamine salvage pathway, HMP/HET => TMP (M00899)
- Ubiquinone biosynthesis, O2-independent, prokaryotes, chorismate (+ polyprenyl-PP) => ubiquinol (M00989)
- UDP-MurNAc biosynthesis, Fru-6P => UDP-MurNAc (M00995)
- PreQ1 biosynthesis, GTP => 7-Aminomethyl-7-deazaguanine (M00988)
- UDP-GlcA/GalA biosynthesis, UDP-Glc => UDP-GlcA => UDP-GalA (M00999)
- UDP-ManNAcA biosynthesis, UDP-GlcNAc => UDP-ManNAcA (M01014)
- dTDP-D-Fuc4NAc biosynthesis, Glc-1P => dTDP-D-Fuc4NAc (M01025)

Related pathways:
- Glycolysis / Gluconeogenesis; Citrate cycle (TCA cycle); Pentose phosphate pathway; Pentose and glucuronate interconversions; Fructose and mannose metabolism; Galactose metabolism; Ascorbate and aldarate metabolism; Fatty acid biosynthesis; Fatty acid degradation; Ubiquinone and other terpenoid-quinone biosynthesis; Oxidative phosphorylation; Arginine biosynthesis; Purine metabolism; Pyrimidine metabolism; Alanine, aspartate and glutamate metabolism; Glycine, serine and threonine metabolism; Monobactam biosynthesis; Cysteine and methionine metabolism; Valine, leucine and isoleucine degradation; Valine, leucine and isoleucine biosynthesis; Lysine biosynthesis; Lysine degradation; Arginine and proline metabolism; Carbapenem biosynthesis; Histidine metabolism; Tyrosine metabolism; Phenylalanine metabolism; Benzoate degradation; Tryptophan metabolism; Phenylalanine, tyrosine and tryptophan biosynthesis; Novobiocin biosynthesis; beta-Alanine metabolism; Taurine and hypotaurine metabolism; Selenocompound metabolism; Cyanoamino acid metabolism; D-Amino acid metabolism; Glutathione metabolism; Starch and sucrose metabolism; Other glycan degradation; Amino sugar and nucleotide sugar metabolism; Streptomycin biosynthesis; Polyketide sugar unit biosynthesis; Acarbose and validamycin biosynthesis; Lipopolysaccharide biosynthesis; O-Antigen nucleotide sugar biosynthesis; O-Antigen repeat unit biosynthesis; Exopolysaccharide biosynthesis; Peptidoglycan biosynthesis; Teichoic acid biosynthesis; Glycerolipid metabolism; Inositol phosphate metabolism; Glycerophospholipid metabolism; Sphingolipid metabolism; Pyruvate metabolism; Chloroalkane and chloroalkene degradation; Naphthalene degradation; Aminobenzoate degradation; Glyoxylate and dicarboxylate metabolism; Nitrotoluene degradation; Propanoate metabolism; Styrene degradation; Butanoate metabolism; C5-Branched dibasic acid metabolism; One carbon pool by folate; Methane metabolism; Carbon fixation by Calvin cycle; Other carbon fixation pathways; Thiamine metabolism; Riboflavin metabolism; Vitamin B6 metabolism; Nicotinate and nicotinamide metabolism; Pantothenate and CoA biosynthesis; Biotin metabolism; Lipoic acid metabolism; Folate biosynthesis; Porphyrin metabolism; Terpenoid backbone biosynthesis; Nitrogen metabolism; Sulfur metabolism; Degradation of flavonoids; Biosynthesis of various plant secondary metabolites; Biosynthesis of unsaturated fatty acids
